One subsystem of Path2Models BMID000000141023, a genome-scale metabolic model of Vibrio vulnificus (strain MO6-24/O): 18 reactions and 41 genes.
The model assigns no subsystems; reactions are grouped by the KEGG pathway of their KEGG reaction, so a group may be only a fragment of its pathway. Arrows are two-way because the pipeline did not curate directions.

1. L-Glutamate:ammonia ligase (ADP-forming), EC 6.3.1.2
   H(+) + L-glutamine zwitterion + ADP + phosphate <=> NH4(+) + ATP + L-glutamate  (intracellular)
   Genes: VVMO6_02883 or VVMO6_00425 or MetaCyc_GJJH_2996_MONOMER

2. L-Glutamate:NADP+ oxidoreductase (transaminating), EC 1.4.1.13
   H(+) + 2-oxoglutarate + L-glutamine zwitterion + NADPH <=> NADP(+) + 2 L-glutamate  (intracellular)
   Genes: VVMO6_02552 or VVMO6_02553 or VVMO6_02554 or VVMO6_02555 or VVMO6_01541 or VVMO6_03813 or VVMO6_02219 or MetaCyc_GJJH_2664_MONOMER or MetaCyc_GJJH_2665_MONOMER or MetaCyc_GJJH_2666_MONOMER or MetaCyc_GJJH_2667_MONOMER

3. L-glutamate:NAD+ oxidoreductase (transaminating), EC 1.4.1.14
   H(+) + NADH(2-) + 2-oxoglutarate + L-glutamine zwitterion <=> NAD(+) + 2 L-glutamate  (intracellular)
   Genes: VVMO6_02552 or VVMO6_02553 or VVMO6_02554 or VVMO6_02555 or VVMO6_01541 or VVMO6_03813 or VVMO6_02219

4. L-glutamate:NAD+ oxidoreductase (deaminating), EC 1.4.1.2, 1.4.1.3, 1.4.1.4
   H2O + NAD(+) + L-glutamate <=> H(+) + NADH(2-) + NH4(+) + 2-oxoglutarate  (intracellular)
   Genes: VVMO6_01541 or VVMO6_02552 or VVMO6_02553 or VVMO6_02554 or VVMO6_02555 or VVMO6_03813 or MetaCyc_GJJH_1615_MONOMER

5. L-Glutamate:NADP+ oxidoreductase (deaminating), EC 1.4.1.13, 1.4.1.2, 1.4.1.3, 1.4.1.4
   H2O + NADP(+) + L-glutamate <=> H(+) + NH4(+) + 2-oxoglutarate + NADPH  (intracellular)
   Genes: VVMO6_01541 or VVMO6_02552 or VVMO6_02553 or VVMO6_02554 or VVMO6_02555 or VVMO6_03813 or MetaCyc_GJJH_2664_MONOMER or MetaCyc_GJJH_2665_MONOMER or MetaCyc_GJJH_2666_MONOMER or MetaCyc_GJJH_2667_MONOMER

6. ammonia:ferricytochrome-c oxidoreductase, EC 1.7.2.2
   6 H(+) + nitrite + 6 ferrocytochrome c <=> NH4(+) + 2 H2O + 6 ferricytochrome c  (intracellular)
   Genes: VVMO6_01967 or VVMO6_03846 or VVMO6_03847 or VVMO6_03865 or VVMO6_03866

7. NIRBD-RXN.c, EC 1.6.6.-, 1.7.1.4
   5 H(+) + 3 NADH(2-) + nitrite <=> NH4(+) + 2 H2O + 3 NAD(+)  (intracellular)
   Genes: VVMO6_03846 or VVMO6_03847 or VVMO6_03865 or VVMO6_03866 or VVMO6_01967

8. nitrite:NAD+ oxidoreductase, EC 1.17.3.2, 1.7.1.1, 1.7.1.2
   H(+) + NADH(2-) + nitrate <=> nitrite + H2O + NAD(+)  (intracellular)
   Genes: VVMO6_03874 or VVMO6_04096 or VVMO6_04097

9. ammonia:NAD+ oxidoreductase, EC 1.7.1.10, 1.7.99.1
   2 H(+) + NADH(2-) + hydroxylamine <=> NH4(+) + H2O + NAD(+)  (intracellular)
   Genes: MetaCyc_GJJH_1886_MONOMER

10. Nitrite reductase (NAD(P)H), EC 1.7.1.4
   5 H(+) + nitrite + 3 NADPH <=> NH4(+) + 2 H2O + 3 NADP(+)  (intracellular)
   Genes: VVMO6_03846 or VVMO6_03847 or VVMO6_03865 or VVMO6_03866 or VVMO6_01967 or MetaCyc_GJJH_3980_MONOMER or MetaCyc_GJJH_3981_MONOMER or MetaCyc_GJJH_4000_MONOMER or MetaCyc_GJJH_4001_MONOMER

11. nitrite:NADP+ oxidoreductase, EC 1.7.1.1, 1.7.1.2, 1.7.1.3
   H(+) + nitrate + NADPH <=> nitrite + H2O + NADP(+)  (intracellular)
   Genes: VVMO6_03874 or VVMO6_04096 or VVMO6_04097 or MetaCyc_GJJH_4230_MONOMER or MetaCyc_GJJH_4233_MONOMER or MetaCyc_GJJH_1734_MONOMER or MetaCyc_GJJH_1735_MONOMER

12. nitrite:acceptor oxidoreductase, EC 1.7.99.4
   nitrite + H2O + an oxidized electron acceptor <=> nitrate + AH2  (intracellular)
   Genes: VVMO6_03874 or VVMO6_04096 or VVMO6_04097 or MetaCyc_GJJH_4230_MONOMER or MetaCyc_GJJH_4233_MONOMER or MetaCyc_GJJH_1734_MONOMER or MetaCyc_GJJH_1735_MONOMER or MetaCyc_GJJH_4009_MONOMER or MetaCyc_GJJH_4232_MONOMER

13. nitrite:ferredoxin oxidoreductase, EC 1.7.7.2
   nitrite + 2 oxidized ferredoxin + H2O <=> 2 reduced ferredoxin + nitrate  (intracellular)
   Genes: VVMO6_03874 or VVMO6_04096 or VVMO6_04097 or MetaCyc_GJJH_4230_MONOMER or MetaCyc_GJJH_4233_MONOMER or MetaCyc_GJJH_1734_MONOMER or MetaCyc_GJJH_1735_MONOMER

14. reduced ferredoxin:dinitrogen oxidoreductase (ATP-hydrolysing), EC 1.18.6.1
   8 H(+) + 8 reduced ferredoxin + 16 H2O + 16 ATP + dinitrogen <=> 2 NH4(+) + 8 oxidized ferredoxin + 16 ADP + 16 phosphate + H2  (intracellular)
   Genes: VVMO6_02211

15. Ammonia:ferredoxin oxidoreductase, EC 1.7.7.1
   7 H(+) + nitrite + 6 reduced ferredoxin <=> NH4(+) + 6 oxidized ferredoxin + 2 H2O  (intracellular)
   Genes: VVMO6_01967 or VVMO6_03846 or VVMO6_03847 or VVMO6_03865 or VVMO6_03866

16. Reduced flavodoxin:dinitrogen oxidoreductase (ATP-hydrolysing), EC 1.19.6.1
   H2O + ATP + 6 a reduced flavodoxin + dinitrogen <=> 2 NH4(+) + 6 an oxidized flavodoxin + ADP + phosphate  (intracellular)
   Genes: VVMO6_02211

17. Carbon-dioxide:ammonia ligase (ADP-forming,carbamate-phosphorylating), EC 6.3.4.16
   3 H(+) + carbamoyl phosphate(2-) + 2 ADP + phosphate <=> CO(2) + NH4(+) + H2O + 2 ATP  (intracellular)
   Genes: MetaCyc_GJJH_803_MONOMER

18. carbonate hydro-lyase (carbon-dioxide-forming), EC 1.6.5.4, 4.2.1.1
   H(+) + bicarbonate <=> CO(2) + H2O  (intracellular)
   Genes: VVMO6_00537 or VVMO6_03293 or MetaCyc_GJJH_49_MONOMER or MetaCyc_GJJH_3424_MONOMER or MetaCyc_GJJH_607_MONOMER

Subsystem: Nitrogen metabolism